Porphyrin and chlorophyll metabolism in Lacticaseibacillus rhamnosus
Subsystem of Lactobacillus rhamnosus strain Lrh28 (Tjmoutinho/Lactobacillus), a genome-scale metabolic model of Lacticaseibacillus rhamnosus. It holds 14 reactions and 3 genes.
The model file names no subsystems; reactions are grouped by the subsystem or pathway that their identifiers have in BiGG, VMH, KEGG or MetaCyc, so a group may be only a fragment of its pathway.

reaction | equation | compartment | EC | gene rule | PMID
L-Glutamate:tRNA(Glu) ligase (AMP-forming) | ATP + L-Glutamate + tRNA-Glu -> PPi + AMP + H+ + L-Glutamyl-tRNA-Glu | cytosol | 6.1.1.17, 6.1.1.24 | 47715_._158_._peg_._1759 | -
Coproporphyrinogen:oxygen oxidoreductase(decarboxylating) | O2 + 2 H+ + CoproporphyrinogenIII <-> 2 H2O + 2 CO2 + ProtoporphyrinogenIX | cytosol | 1.3.3.3 | 47715_._158_._peg_._2303 | -
protoheme ferro-lyase (protoporphyrin-forming) | Protoporphyrin + Fe2+ <-> Heme + 2 H+ | cytosol | 4.99.1.1 | 47715_._158_._peg_._1589 | -
Protoporphyrinogen-IX:oxygen oxidoreductase | 6 H2O + 2 Protoporphyrin -> 3 O2 + 2 ProtoporphyrinogenIX | cytosol | 1.3.3.4 | - | -
Uroporphyrinogen-III carboxy-lyase | 4 CO2 + CoproporphyrinogenIII -> 4 H+ + UroporphyrinogenIII | cytosol | 4.1.1.37 | - | -
S-Adenosyl-L-methionine:uroporphyrin-III C-methyltransferase | 2 S-Adenosyl-L-methionine + UroporphyrinogenIII -> 2 S-Adenosyl-homocysteine + H+ + Precorrin 2 | cytosol | 2.1.1.107 | - | -
S-Adenosyl-L-methionine:uroporphyrin-III C-methyltransferase | NAD + Precorrin 2 -> NADH + 2 H+ + Sirohydrochlorin | cytosol | 1.3.1.76 | - | -
S-Adenosyl-L-methionine:uroporphyrin-III C-methyltransferase | Sirohydrochlorin + Fe2+ -> 2 H+ + Siroheme | cytosol | 4.99.1.4 | - | -
Nicotinate-nucleotide:dimethylbenzimidazole phospho-D-ribosyltransferase | Nicotinate ribonucleotide + Dimethylbenzimidazole -> H+ + Niacin + alpha-Ribazole 5'-phosphate | cytosol | 2.4.2.21 | - | -
alpha-ribazole 5-phosphate phosphatase | H2O + alpha-Ribazole 5'-phosphate -> Phosphate + alpha-Ribazole | cytosol | 3.1.3.73 | - | -
Adenosylcobalamin 5'-phosphate synthase | alpha-Ribazole + Adenosylcobinamide-GDP -> H+ + GMP + Calomide | cytosol | 2.7.8.26 | - | -
ATP:cobinamide Cobeta-adenosyltransferase | ATP + H+ + Cobinamide -> Triphosphate + Adenosyl cobinamide | cytosol | 2.5.1.17 | - | -
rxn04413 | GTP + Adenosyl cobinamide -> GDP + H+ + Adenosyl cobinamide phosphate | cytosol | 2.7.1.156 | - | -
Adenosyl cobinamide phosphate guanyltransferase | GTP + Adenosyl cobinamide phosphate -> PPi + H+ + Adenosylcobinamide-GDP | cytosol | 2.7.7.62 | - | -